Pathway: Cationic antimicrobial peptide (CAMP) resistance - Buchnera aphidicola USDA (Myzus persicae)
KEGG pathway bapu01503
Organism: Buchnera aphidicola USDA (Myzus persicae) (Prokaryotes > Bacteria > Enterobacteria > Buchnera)
Projected from a reference pathway through KEGG orthologs, so not all of it need apply to this organism.
Class: Human Diseases > Drug resistance: antimicrobial

Cationic antimicrobial peptides (CAMPs) play an important role in host defense against microbial infection and are key components of the innate immune response. These are found among all classes of life ranging from prokaryotes to humans. In addition to the natural peptides, thousands of synthetic variants have been produced. CAMPs weaken the integrity of the bacterial inner and outer membranes and subsequently kill bacterial cells. On the other hand, bacteria have developed a number of mechanisms against CAMPs. These resistance mechanisms include decreased affinity to CAMPs by substitution of anionic cell surface constituents with cationic molecules; biosynthesis and crosslinking of cell envelope components; external trapping mechanisms that bind or neutralize the CAMPs by direct secretion of proteins, or the release of CAMPs binding molecules from the host cell surface; membrane efflux pumps; and production of peptidases.

Genes:
* amib (BUMPUSDA_CDS00030): Amib [K01448; EC 3.5.1.28]
* dsba (BUMPUSDA_CDS00169): Dsba [K03673; EC 1.8.4.15]
* htra (BUMPUSDA_CDS00366): Htra [K04771; EC 3.4.21.107]
